Folate metabolism in Kytococcus sedentarius DSM 20547
Subsystem of AGORA2 Kytococcus sedentarius DSM 20547, a genome-scale metabolic model of Kytococcus sedentarius DSM 20547, version 2.01. It holds 31 reactions and 24 genes.
Reactions are grouped by the subsystem they have in other AGORA2 strains.

1. 4-amino-4-deoxychorismate synthase, EC 2.6.1.85
   chorismate + L-glutamine => 4-amino-4-deoxychorismate + L-glutamate  (cytoplasm)
   Genes: 478801.5.454_21_22.peg or 478801.5.454_21_22.peg

2. 4-aminobenzoate synthase, EC 4.1.3.38
   4-amino-4-deoxychorismate => 4-Aminobenzoate + H+ + Pyruvate  (cytoplasm)
   Genes: 478801.5.1473.peg or 478801.5.455.peg

3. dihydropteroate synthase, EC 2.5.1.15
   2-Amino-4-hydroxy-6-hydroxymethyl-7,8-dihydropteridine + 4-Aminobenzoate => Dihydropteroate + H2O  (cytoplasm)
   Genes: g.1725.peg.1036

4. dihydrofolate synthase, EC 6.3.2.12
   ATP + Dihydropteroate + L-glutamate => ADP + 7,8-Dihydrofolate + H+ + phosphate  (cytoplasm)
   Genes: 478801.5.862_11_19.peg

5. dihydrofolate reductase, EC 1.5.1.3
   7,8-Dihydrofolate + NADP+ <=> Folate + NADPH  (cytoplasm)
   Genes: g.1725.peg.1854 or g.1725.peg.2331 or g.1725.peg.1412

6. Dihydrofolate Reductase, EC 1.5.1.3
   7,8-Dihydrofolate + H+ + NADPH <=> NADP+ + 5,6,7,8-Tetrahydrofolate  (cytoplasm)
   Genes: 478801.5.191_12.peg or 478801.5.881_12.peg

7. Folylpolyglutamate Synthetase, EC 6.3.2.17
   ATP + 4 L-glutamate + 5,6,7,8-Tetrahydrofolate => pentaglutamyl folate (THF) + ADP + 3 H2O + H+ + phosphate  (cytoplasm)
   Genes: 478801.4.peg.1090

8. TetrahydrofolateL-glutamate gamma-ligase (ADP-forming), EC 6.3.2.17
   ATP + L-glutamate + 5,6,7,8-Tetrahydrofolate => ADP + H+ + phosphate + Tetrahydrofolyl-[Glu](2)  (cytoplasm)
   Genes: 478801.5.862_11_19.peg

9. Formate-Tetrahydrofolate Ligase, EC 6.3.2.17
   ATP + Formate + 5,6,7,8-Tetrahydrofolate => 10-Formyltetrahydrofolate + ADP + phosphate  (cytoplasm)
   Genes: g.1725.peg.579

10. Folylpolyglutamate Synthetase (10Fthf), EC 6.3.2.17
   10-Formyltetrahydrofolate + ATP + 4 L-glutamate => 10-formyltetrahydrofolate-[Glu](5) + ADP + 3 H2O + H+ + phosphate  (cytoplasm)
   Genes: g.1725.peg.2180 and g.1725.peg.2180

11. Methenyltetrahydrofolate Cyclohydrolase, EC 3.5.4.9
   H2O + 5,10-Methenyltetrahydrofolate <=> 10-Formyltetrahydrofolate + H+  (cytoplasm)
   Genes: g.1725.peg.579 or (g.1725.peg.2349 and g.1725.peg.2349)

12. Glutamate formiminotransferase (EC 2.1.2.5) @ Glutamate formyltransferase
   5-Formiminotetrahydrofolate + L-glutamate <=> N-Formimidoyl-L-glutamate + H+ + 5,6,7,8-Tetrahydrofolate  (cytoplasm)
   Genes: g.1725.peg.860

13. Glycine Cleavage System, EC 2.1.2.10
   Glycine + NAD+ + 5,6,7,8-Tetrahydrofolate => CO2 + 5,10-Methylenetetrahydrofolate + NADH + Ammonium  (cytoplasm)
   Genes: g.1725.peg.2301

14. Methylenetetrahydrofolate Dehydrogenase (NADP), EC 1.5.1.5
   5,10-Methylenetetrahydrofolate + NADP+ <=> 5,10-Methenyltetrahydrofolate + NADPH  (cytoplasm)
   Genes: g.1725.peg.2349 and g.1725.peg.2349

15. aminomethyltransferase
   5-formyltetrahydrofolate(2-) + H+ <=> H2O + 5,10-Methenyltetrahydrofolate  (cytoplasm)
   Genes: g.1725.peg.2301

16. 5-Methyltetrahydrofolate:NAD+ Oxidoreductase / Ec:1.5.1.20
   5-Methyltetrahydrofolate + NAD+ <=> 2 H+ + 5,10-Methylenetetrahydrofolate + NADH  (cytoplasm)

17. dihydropteroate synthase, EC 2.5.1.15
   4-Aminobenzoate + 6-hydroxymethyl-dihydropterin pyrophosphate => Dihydropteroate + Diphosphate  (cytoplasm)
   Genes: 478801.4.peg.2164

18. dihydropteroate synthase, EC 2.5.1.15
   2-Amino-4-hydroxy-6-hydroxymethyl-7,8-dihydropteridine diphosphate + 4-Aminobenzoate => Dihydropteroate + Diphosphate  (cytoplasm)
   Genes: 478801.5.2394.peg

19. alkaline phosphatase (Dihydroneopterin), EC 3.1.3.1
   7,8-dihydroneopterin 3-triphosphate(4-) + 3 H2O => Dihydroneopterin + 2 H+ + 3 phosphate  (cytoplasm)
   Genes: g.1725.peg.124

20. dihydroneopterin aldolase, EC 4.1.2.25
   Dihydroneopterin => 2-Amino-4-hydroxy-6-hydroxymethyl-7,8-dihydropteridine + glycolaldehyde  (cytoplasm)
   Genes: 478801.5.2393_7.peg

21. 2-amino-4-hydroxy-6-hydroxymethyldihydropteridine diphosphokinase, EC 2.7.6.3
   2-Amino-4-hydroxy-6-hydroxymethyl-7,8-dihydropteridine + ATP => 2-Amino-4-hydroxy-6-hydroxymethyl-7,8-dihydropteridine diphosphate + AMP + H+  (cytoplasm)
   Genes: 478801.5.2393_7.peg

22. dihydroneopterin aldolase, EC 4.1.2.25
   Dihydroneopterin => 6-hydroxymethyl dihydropterin + glycolaldehyde  (cytoplasm)
   Genes: 478801.4.peg.2165

23. 6-hydroxymethyl-dihydropterin pyrophosphokinase, EC 2.7.6.3
   6-hydroxymethyl dihydropterin + ATP => 6-hydroxymethyl-dihydropterin pyrophosphate + AMP + H+  (cytoplasm)
   Genes: 478801.4.peg.2165

24. Meso-diaminopimelate D-dehydrogenase, EC 1.4.1.16
   meso-2,6-Diaminoheptanedioate + H2O + NADP+ <=> H+ + L-2-Amino-6-oxopimelate + NADPH + Ammonium  (cytoplasm)
   Genes: 478801.5.71.peg

25. Dihydroneopterin triphosphate pyrophosphatase, EC 3.6.1.-
   7,8-dihydroneopterin 3-triphosphate(4-) + H2O => Dihydroneopterin monophosphate + H+ + Diphosphate  (cytoplasm)

26. Dihydroneopterin monophosphate dephosphorylase, EC 3.6.1.-
   Dihydroneopterin monophosphate + H2O => Dihydroneopterin + phosphate  (cytoplasm)

27. 5-Formethyltetrahydrofolate Cyclo-Ligase, EC 6.3.3.2
   5-formyltetrahydrofolate(2-) + ATP => ADP + 5,10-Methenyltetrahydrofolate + phosphate  (cytoplasm)
   Genes: g.1725.peg.1096

28. GTP 7, 8-8, 9-Dihydrolase, EC 3.5.4.16
   GTP + H2O => Formamidopyrimidine nucleoside triphosphate  (cytoplasm)
   Genes: g.1725.peg.1551

29. Formamidopyrimidine Nucleoside Triphosphate 7, 8-8, 9-Dihydrolase, EC 3.5.4.16
   Formamidopyrimidine nucleoside triphosphate + H2O => 2,5-Diaminopyrimidine nucleoside triphosphate + Formate + H+  (cytoplasm)
   Genes: g.1725.peg.1551

30. GTP 7, 8-8, 9-Dihydrolase, EC 3.5.4.16
   2,5-Diaminopyrimidine nucleoside triphosphate => 2,5-Diamino-6-(5-triphosphoryl-3,4-trihydroxy-2-oxopentyl)- amino-4-oxopyrimidine  (cytoplasm)
   Genes: g.1725.peg.1551

31. 2-Amino-4-Hydroxy-6- (Erythro-1, 2, 3-Trihydroxypropyl) Dihydropteridine Triphosphate 7, 8-8, 9-Dihydrolase, EC 3.5.4.16
   7,8-dihydroneopterin 3-triphosphate(4-) + H2O => 2,5-Diamino-6-(5-triphosphoryl-3,4-trihydroxy-2-oxopentyl)- amino-4-oxopyrimidine  (cytoplasm)
   Genes: g.1725.peg.1551